Arnold2014_M_Cntl (HAHerrmann/FluxSamplingCol0Fum2): light reactions
Organism: Arabidopsis thaliana
5 reactions and 55 genes.

- 2 Oxidized plastoquinone [chloroplast] + 4 Photon [chloroplast] + 2 H2O, water [chloroplast] + 4 H+, proton [chloroplast] → O2, oxygen [chloroplast] + 4 H+, proton [lumen] + 2 Reduced plastoquinone [chloroplast]. photosystem II (EC 1.10.3.9), encoded by 2*(psbA and psbB and psbC and psbD and psbE and psbF and psbH and psbI and psbJ and psbK and psbL and psbM and psbN and (PSBO1 or PSBO2) and PSBP-1 and (PSBQA or PSBQ-2) and PSBR and NPQ4 and psbT and PSBTN and PSBW and PSBX and PSBY and psbZ).
- 14 H+, proton [lumen] + 3 Adenosine diphosphate [chloroplast] + 3 Orthophosphate [chloroplast] ⇌ 3 H2O, water [chloroplast] + 11 H+, proton [chloroplast] + 3 Adenosine triphosphate [chloroplast]. ATPase_h (EC 3.6.3.14), encoded by FNR1 and FNR2.
- 2 Oxidized plastocyanin [chloroplast] + 2 H+, proton [chloroplast] + Reduced plastoquinone [chloroplast] → Oxidized plastoquinone [chloroplast] + 4 H+, proton [lumen] + 2 Reduced plastocyanin [chloroplast]. cytochrom b6f complex (EC 1.10.99.1), encoded by 2*(petA and petB and PETC and petD and petG and petL and AT2G26500 and petN).
- Reduced plastocyanin + Photon + Oxidized ferredoxin → Oxidized plastocyanin + Reduced ferredoxin in the chloroplast. photosystem I (EC 1.97.1.12), encoded by psaA and psaB and psaC and (PSAD-1 or PSAD-2) and (PSAE-1 or PSAE-2) and PSAF and PSAG and (PSAH-1 or PSAH2) and psaI and psaJ and PSAK and PSAL and PSAN and PSAO and PSI-P.
- H+, proton + Nicotinamide adenine dinucleotide phosphate + 2 Reduced ferredoxin → Nicotinamide adenine dinucleotide phosphate - reduced + 2 Oxidized ferredoxin in the chloroplast. ferredoxin-NADP reductase (EC 1.18.1.2), encoded by FNR1 and FNR2.